target_model_Cluster29_nrps (kaist-sbml/gem): Murein Recycling
Organism: an organism or community that the file does not name
10 reactions and 6 genes.

reaction | equation | compartment | EC | gene rule | PMID
tetrapeptide L,D-carboxypeptidase | L-alanine-D-glutamate-meso-2,6-diaminoheptanedioate-D-alanine + H2O → L-alanine-D-glutamate-meso-2,6-diaminoheptanedioate + D-Alanine | cytoplasm | - | SVEN_RS31340 | -
L-alanyl-gamma-D-glutamyl-meso-diaminopimelate hydrolase | L-alanine-D-glutamate-meso-2,6-diaminoheptanedioate + H2O → L-alanine-D-glutamate + meso-2,6-Diaminoheptanedioate | cytoplasm | - | SVEN_RS07745 or SVEN_RS23195 | -
N-acetylglucosamine kinase | ATP + N-Acetyl-D-glucosamine → N-Acetyl-D-glucosamine 6-phosphate + H+ + ADP | cytoplasm | 2.7.1.59 | SVEN_RS30385 or SVEN_RS20030 | -
N-Acetyl-D-glucosamine(anhydrous)N-Acetylmuramyl-tetrapeptide L,D-carboxypeptidase | N-Acetyl-D-glucosamine(anhydrous)N-Acetylmuramyl-tetrapeptide + H2O → N-Acetyl-D-glucosamine(anhydrous)N-Acetylmuramyl-tripeptide + D-Alanine | cytoplasm | - | SVEN_RS31340 | -
anhydrous-N-Acetylmuramyl-tetrapeptide L,D-carboxypeptidase | 1,6-anhydrous-N-Acetylmuramyl-tetrapeptide + H2O → D-Alanine + 1,6-anhydrous-N-Acetylmuramyl-tripeptide | cytoplasm | - | SVEN_RS31340 | -
murein D,D-endopeptidase (murein4px4p) | H2O + two disacharide linked murein units, tetrapeptide corsslinked tetrapeptide (A2pm->D-ala) (middle of chain) → two linked disacharide tetrapeptide murein units (uncrosslinked, middle of chain) | cytoplasm | - | SVEN_RS16130 | -
murein D,D-endopeptidase (murein3px4p) | two disacharide linked murein units, tripeptide crosslinked tetrapeptide (A2pm->D-ala) (middle of chain) + H2O → two linked disacharide tetrapeptide and tripeptide murein units (uncrosslinked, middle of chain) | cytoplasm | - | SVEN_RS16130 | -
murein D,D-endopeptidase (murein5px4p) | H2O + two disacharide linked murein units, pentapeptide crosslinked tetrapeptide (A2pm->D-ala) (middle of chain) → two linked disacharide pentapeptide and tetrapeptide murein units (uncrosslinked, middle of chain) | cytoplasm | - | SVEN_RS16130 | -
murein D,D-endopeptidase (murein4px4px4p) | H2O + three disacharide linked murein units (tetrapeptide crosslinked tetrapeptide (A2pm->D-ala) & tetrapeptide corsslinked tetrapeptide (A2pm->D-ala)) (middle of chain) → three disacharide linked murein units (tetrapeptide crosslinked tetrapeptide (A2pm->D-ala), one uncrosslinked tetrapaptide) (middle of chain) | cytoplasm | - | SVEN_RS16130 | -
UDP-N-acetylmuramoyl-L-alanyl-D-gamma-glutamyl-meso-2,6-diaminopimelate-D-alanine L,D-carboxypeptidase | H2O + UDP-N-acetylmuramoyl-L-alanyl-D-gamma-glutamyl-meso-2,6-diaminopimelate-D-alanine → D-Alanine + UDP-N-acetylmuramoyl-L-alanyl-D-gamma-glutamyl-meso-2,6-diaminopimelate | cytoplasm | - | SVEN_RS31340 | -